Cardiolipin Biosynthesis CL(a-13:0/a-17:0/18:2(9Z,11Z)/a-25:0)[rac] (PW431579)

Organism: Mus musculus
Category: Metabolic
Propagated by homology from PW371921

Summary
Cardiolipin (CL) is an important component of the inner mitochondrial membrane where it constitutes about 20% of the total lipid composition. It is essential for the optimal function of numerous enzymes that are involved in mitochondrial energy metabolism (Wikipedia). Cardiolipin biosynthesis occurs mainly in the mitochondria, but there also exists an alternative synthesis route for CDP-diacylglycerol that takes place in the endoplasmic reticulum. This second route may supplement this pathway. All membrane-localized enzymes are coloured dark green in the image. First, dihydroxyacetone phosphate (or glycerone phosphate) from glycolysis is used by the cytosolic enzyme glycerol-3-phosphate dehydrogenase [NAD(+)] to synthesize sn-glycerol 3-phosphate. Second, the mitochondrial outer membrane enzyme glycerol-3-phosphate acyltransferase esterifies an acyl-group to the sn-1 position of sn-glycerol 3-phosphate to form 1-acyl-sn-glycerol 3-phosphate (lysophosphatidic acid or LPA). Third, the enzyme 1-acyl-sn-glycerol-3-phosphate acyltransferase converts LPA into phosphatidic acid (PA or 1,2-diacyl-sn-glycerol 3-phosphate) by esterifying an acyl-group to the sn-2 position of the glycerol backbone. PA is then transferred to the inner mitochondrial membrane to continue cardiolipin synthesis. Fourth, magnesium-dependent phosphatidate cytidylyltransferase catalyzes the conversion of PA into CDP-diacylglycerol. Fifth, CDP-diacylglycerol--glycerol-3-phosphate 3-phosphatidyltransferase synthesizes phosphatidylglycerophosphate (PGP). Sixth, phosphatidylglycerophosphatase and protein-tyrosine phosphatase dephosphorylates PGP to form phosphatidylglycerol (PG). Last, cardiolipin synthase catalyzes the synthesis of cardiolipin by transferring a phosphatidyl group from a second CDP-diacylglycerol to PG. It requires a divalent metal cation cofactor.

Proteins
Glycerol-3-phosphate dehydrogenase [NAD(+)], cytoplasmic (Gpd1, P13707); Glycerol-3-phosphate dehydrogenase [NAD(+)], cytoplasmic (Gpd1, Q5DTS5); 1-Acyl-sn-glycerol-3-phosphate acyltransferase epsilon (Agpat5, Q9D1E8); 1-acyl-sn-glycerol-3-phosphate acyltransferase epsilon (Agpat5, Q8CGN6); Phosphatidate cytidylyltransferase 2 (Cds2, Q99L43); Phosphatidate cytidylyltransferase 2 (Cds2, Q6NSU1); CDP-diacylglycerol--glycerol-3-phosphate 3-phosphatidyltransferase, mitochondrial (Pgs1, Q8BHF7); CDP-diacylglycerol--glycerol-3-phosphate 3-phosphatidyltransferase, mitochondrial (Pgs1, Q8R4R7); Phosphatidylglycerophosphatase and protein-tyrosine phosphatase 1 (Ptpmt1, Q66GT5); Phosphatidylglycerophosphatase and protein-tyrosine phosphatase 1 (Ptpmt1, Q9D622); Glycerol-3-phosphate acyltransferase; Cardiolipin synthase

Genes in the diagram
Gpam, Crls1

Metabolites
Anteisoheptadecanoyl-CoA; Anteisotridecanoyl-CoA; CDP-DG(18:2(9Z,11Z)/a-25:0); CDP-DG(a-13:0/a-17:0); Coenzyme A; Cytidine monophosphate; Cytidine triphosphate; Dihydroxyacetone phosphate; Glycerol 3-phosphate; Hydrogen Ion; LysoPA(a-13:0/0:0); NAD; NADH; PA(a-13:0/a-17:0); PG(16:0/16:0); PGP(a-13:0/a-17:0); Phosphate; Pyrophosphate; Water

Reactions among these elements
1. Dihydroxyacetone phosphate + NADH => Glycerol 3-phosphate + NAD; catalyst: Glycerol-3-phosphate dehydrogenase [NAD(+)], cytoplasmic (Gpd1)
2. Anteisotridecanoyl-CoA + Glycerol 3-phosphate => Coenzyme A + LysoPA(a-13:0/0:0); catalyst: Glycerol-3-phosphate acyltransferase
3. LysoPA(a-13:0/0:0) + Anteisoheptadecanoyl-CoA => PA(a-13:0/a-17:0) + Coenzyme A; catalyst: 1-Acyl-sn-glycerol-3-phosphate acyltransferase epsilon
4. Cytidine triphosphate + PA(a-13:0/a-17:0) => Pyrophosphate + CDP-DG(a-13:0/a-17:0); catalyst: Phosphatidate cytidylyltransferase 2
5. CDP-DG(a-13:0/a-17:0) + Glycerol 3-phosphate => PGP(a-13:0/a-17:0) + Cytidine monophosphate; catalyst: CDP-diacylglycerol--glycerol-3-phosphate 3-phosphatidyltransferase, mitochondrial